SRR9274967.asm1 (Gibbons-Lab/2021_microbiome_course_data): Citric Acid Cycle
Organism: an organism or community that the file does not name
13 reactions and 15 genes.
The model file names no subsystems; reactions are grouped by the subsystem or pathway that their identifiers have in BiGG, VMH, KEGG or MetaCyc, so a group may be only a fragment of its pathway.

1. FRD, EC 1.3.5.1
   FADH2 + Fumarate → FAD + Succinate  (cytosol)
   Genes: k141_33_27 or (k141_33_26 and k141_33_27)

2. Succinyl-CoA synthetase (ADP-forming), EC 6.2.1.5
   ATP + CoA + Succinate ⇌ ADP + Phosphate + Succinyl-CoA  (cytosol)
   Genes: k141_62_104 and k141_62_105

3. Fumarate reductase
   Fumarate + Menaquinol 8 → Menaquinone 8 + Succinate  (cytosol)
   Genes: k141_33_27 or k141_34_66 or (k141_33_26 and k141_33_27)

4. Fumarate reductase, EC 1.3.99.1
   2-Demethylmenaquinol 8 + Fumarate → 2-Demethylmenaquinone 8 + Succinate  (cytosol)
   Genes: k141_33_27 or k141_34_66 or (k141_33_26 and k141_33_27)

5. Fumarase, EC 4.2.1.2
   Fumarate + H2O ⇌ L-Malate  (cytosol)
   Genes: k141_3_148

6. Malate dehydrogenase, EC 1.1.1.299, 1.1.1.37
   L-Malate + NAD+ ⇌ H+ + NADH + Oxaloacetate  (cytosol)
   Genes: k141_34_144 or k141_62_125

7. Citrate synthase, EC 2.3.3.1, 2.3.3.16, 2.3.3.3
   Acetyl-CoA + H2O + Oxaloacetate → Citrate + CoA + H+  (cytosol)
   Genes: k141_23_8

8. Aconitate hydratase, EC 4.2.1.3
   Citrate ⇌ Isocitrate  (cytosol)
   Genes: k141_34_46 or k141_40_27 or (k141_40_27 and k141_40_28)

9. Aconitase (half-reaction B, Isocitrate hydro-lyase), EC 4.2.1.3
   Cis-Aconitate + H2O ⇌ Isocitrate  (cytosol)
   Genes: k141_34_46 or k141_40_27

10. Isocitrate dehydrogenase (NADP), EC 1.1.1.42
   Isocitrate + NADP+ ⇌ 2-Oxoglutarate + CO2 + NADPH  (cytosol)
   Genes: k141_19_35 or k141_30_49

11. 2-Oxogluterate dehydrogenase, EC 1.2.1.52, 1.2.4.2, 1.8.1.4, 2.3.1.61
   2-Oxoglutarate + CoA + NAD+ → CO2 + NADH + Succinyl-CoA  (cytosol)
   Genes: k141_37_116

12. Aconitase (half-reaction A, Citrate hydro-lyase), EC 4.2.1.3
   Citrate ⇌ Cis-Aconitate + H2O  (cytosol)
   Genes: k141_34_46 or k141_40_27

13. Succinate dehydrogenase, EC 1.3.5.1
   FADH2 + Fumarate → FAD + Succinate  (cytosol)
   Genes: k141_33_27 or (k141_33_26 and k141_33_27)